Exchange and demand reactions in an organism or community that the file does not name
Subsystem of GintestinalisAssemblageBGS_B (maureencarey/paradigm), a genome-scale metabolic model of an organism or community that the file does not name. It holds 184 reactions.

Boundary reactions, extracellular, both ways: N-Acetyl-D-mannosamine; D-Alanyl-D-alanine; CO2; Copper; L-Cysteine; Dodecanoate (n-C12:0); Phosphoethanolamine KDO(2)-lipid (A); Iron (Fe3+); Fe(III)dicitrate; D-Glucosamine; Hydrogen peroxide; Myo-Inositol; Isethionic acid; Potassium; Maltotriose; Maltotetraose; Sodium; (O16 antigen)x4 core oligosaccharide lipid A; Protoheme C34H30FeN4O4; Putrescine; D-Sorbitol; Taurine C2H7NO3S; L-Threonine; Tetradecanoate (n-C14:0); Zinc; N-Acetyl-D-glucosamine; N-Acetylmuramate; Acetate; H+; N,N'-diacetylchitobiose; Cold adapted KDO(2)-lipid (A); Core oligosaccharide lipid A diphosphate; L-Carnitine; Enterochelin; Reduced glutathione; L-Histidine; L-Isoleucine; L-Lysine; Maltohexaose; Maltopentaose; Magnesium; D-Mannitol; Manganese; Molybdate; Nitrate; Octadecenoate (n-C18:1); Ornithine; Phosphate; Sulfate; Trehalose; KDO(2)-lipid IV(A); H2O; Ergosterol; Hexadecanoate (n-C16:0); Hexadecenoate (n-C16:1); Octadecanoate (n-C18:0); Maltose; O2; L-Proline; Sulfite; Zymosterol; D-Fructose; D-Glucose; Ammonium; Sucrose; 3 Nitrotyramine; Spermidine; Choline sulfate; Bicarbonate; D-Xylose; Thiosulfate; Calcium; L-Arginine; D-Methionine; Fe2+; Taurocholic acid; L-Alanine; L-Glutamine; Glycine betaine; L-Leucine; D-Mannose; L-Valine; Nickel; Pullulan (n=1200 repeat units, alpha-1,4 and alph-1,6 bounds); Phosphatidylethanolamine (18:0/18:2(9Z,12Z)); Phosphatidylethanolamine (18:1(11Z)/18:2(9Z,12Z)); Phosphatidylethanolamine (18:1(11Z)/18:3(5Z,9Z,12Z)); Phosphatidylethanolamine (18:1(9Z)/18:1(9Z)); Phosphatidylethanolamine (18:1(9Z)/18:4(5Z,9Z,12Z,15Z)); Phosphatidylglycerophosphate (1-(11Z)-octadecenoyl,2-hexadecanoyl, 18:1(11Z)/16:0); R Acetoin; Cadmium; Crotonobetaine; ARSENOBETAINE C5H11AsO2; L-Methionine; Proline betaine; Decanoate (n-C10:0); L-Ascorbate; Galactitol; 2(alpha-D-Mannosyl)-D-glycerate; Butanesulfonate; Choline; D-Carnitine; (enterobacterial common antigen)x4 core oligosaccharide lipid A; Hexanoate (n-C6:0); Core oligosaccharide lipid A; KDO(2)-lipid (A); Octanoate (n-C8:0); Tungstate; Fecosterol; Salmochelin-S4; 1' Phosphoethanolamin lipidIVa; Chromate; Starch n=1200 repeat units (300 repeat units amylose, 900 repeat units amylopectin, corresponds to potatoe starch); 1-Phosphatidyl-D-myo-inositol (1-(9Z)-octadecenoyl,2-hexadecanoyl, 18:1(9Z)/16:0); Phosphatidylethanolamine (18:0/18:1(9Z)); Phosphatidylethanolamine (18:1(9Z)/18:2(9Z,12Z)); Phosphatidylglycerol (1-(11Z)-octadecenoyl,2-hexadecanoyl, 18:1(11Z)/16:0); Phosphatidylglycerol (1-(9Z)-octadecenoyl,2-hexadecanoyl, 18:1(9Z)/16:0); Phosphatidylglycerophosphate (1-(9Z)-octadecenoyl,2-hexadecanoyl, 18:1(9Z)/16:0); Arbutin; Ferrichrome C24H38FeN9O11; Oxidized glutathione; Tetradecenoate (n-C14:1); 4-Amino-4-deoxy-L-arabinose modified core oligosaccharide lipid A; Episterol; Co2+; Phosphatidylethanolamine (18:0/18:3(5Z,9Z,12Z)); Phosphatidylethanolamine (18:0/18:4(5Z,9Z,12Z,15Z)); Phosphatidylethanolamine (18:1(11Z)/18:1(9Z)); Phosphatidylethanolamine (18:1(11Z)/18:4(5Z,9Z,12Z,15Z)); Phosphatidylethanolamine (18:2(9Z,12Z)/18:3(5Z,9Z,12Z)); Ferroxamine C25H46FeN6O8; 1,4-alpha-D-glucan; Lanosterol; Chitobiose; 1-Phosphatidyl-D-myo-inositol (1-(11Z)-octadecenoyl,2-hexadecanoyl, 18:1(11Z)/16:0); Phosphatidylethanolamine (18:1(9Z)/18:3(5Z,9Z,12Z)); protein; Tryptophanyl-Seryl-Tyrosine; Asparaginyl-Asparaginyl-Arginine; ADPribose; Asparaginyl-Phenylalanyl-Aspartate; Asparaginyl-Tyrosyl-Phenylalanine.
Boundary reactions, periplasm, both ways: 1,2-ditetradec-7-enoyl-sn-glycerol 3-phosphate; 4 Hydroxy 3 Nitro Phenylacetaldehyde; 1,2-ditetradecanoyl-sn-glycerol 3-phosphate; 1,2-dihexadecanoyl-sn-glycerol 3-phosphate; Periplasmic lipid A binding protein; 1' Phosphoethanolamin lipidIVa; Phosphatidylethanolamine (ditetradecanoyl, n-C14:0); Phosphatidylethanolamine (dihexadecanoyl, n-C16:0); Phosphatidylglycerol (dihexadecanoyl, n-C16:0); Phosphatidylethanolamine (dihexadec-9enoyl, n-C16:1); Phosphatidylglycerophosphate (didodecanoyl, n-C12:0); Phosphatidylglycerol (didodecanoyl, n-C12:0); Phosphatidylglycerophosphate (ditetradec-7-enoyl, n-C14:1); Phosphatidylglycerol (ditetradecanoyl, n-C14:0); Phosphatidylglycerol (dioctadec-11-enoyl, n-C18:1); Heptosyl-glucosyl-heptosyl-heptosyl-kdo2-lipidA; Phosphatidylglycerophosphate (dihexadec-9-enoyl, n-C16:1); Heptosyl-glucosyl-heptosyl-heptosyl-kdo2-lipidA (glucosediamine); Phosphatidylglycerophosphate (dioctadecanoyl, n-C18:0); Phosphatidylserine (dioctadec-11-enoyl, n-C18:1); Phosphatidylserine (ditetradecanoyl, n-C14:0); Phosphatidylserine (dioctadecanoyl, n-C18:0); Phosphatidylglycerol (dihexadec-9-enoyl, n-C16:1); Phosphatidylglycerophosphate (dihexadecanoyl, n-C16:0); Phosphatidylglycerophosphate (dioctadec-11-enoyl, n-C18:1); Phosphatidylserine (didodecanoyl, n-C12:0); Phosphatidylserine (dihexadecanoyl, n-C16:0); Phosphatidylserine (ditetradec-7-enoyl, n-C14:1); Phosphatidylserine (dihexadec-9-enoyl, n-C16:1); 1,2-didodecanoyl-sn-glycerol 3-phosphate; 1,2-dioctadecanoyl-sn-glycerol 3-phosphate; 1,2-dioctadec-11-enoyl-sn-glycerol 3-phosphate; Phosphatidylethanolamine (didodecanoyl, n-C12:0); Phosphatidylethanolamine (dioctadecanoyl, n-C18:0); Phosphatidylethanolamine (dioctadec-11-enoyl, n-C18:1); Phosphatidylglycerol (ditetradec-7-enoyl, n-C14:1); Phosphatidylglycerol (dioctadecanoyl, n-C18:0); Phosphatidylglycerophosphate (ditetradecanoyl, n-C14:0); 1,2-dihexadec-9-enoyl-sn-glycerol 3-phosphate; Phosphatidylethanolamine (ditetradec-7-enoyl, n-C14:1).